Central Metabolism in an organism or community that the file does not name
Subsystem of TequiWA (maureencarey/paradigm), a genome-scale metabolic model of an organism or community that the file does not name. It holds 3 reactions and 1 gene.
The model file names no subsystems; reactions are grouped by the subsystem or pathway that their identifiers have in BiGG, VMH, KEGG or MetaCyc, so a group may be only a fragment of its pathway.

1. Glycerol-3-phosphate dehydrogenase (FAD), EC 1.1.99.5, 1.1.5.3
   FAD + Glycerol 3-phosphate => Dihydroxyacetone phosphate + FADH2  (cytosol)
   Genes: BEWA_052440-t26_1-p1

2. Ribulose-bisphosphate carboxylase, EC 4.1.1.39
   CO2 + H2O + D-Ribulose 1,5-bisphosphate => 2 3-Phospho-D-glycerate + 2 H+  (cytosol)

3. Pyruvate,phosphate dikinase., EC 2.7.9.1
   ATP + Phosphate + Pyruvate => AMP + H+ + Phosphoenolpyruvate + Diphosphate  (cytosol)